One subsystem of EMBL GEMs Pseudomonas aeruginosa PAO1, a genome-scale metabolic model of Pseudomonas aeruginosa PAO1: 4 reactions and 3 genes.
The model file names no subsystems; reactions are grouped by the subsystem or pathway that their identifiers have in BiGG, VMH, KEGG or MetaCyc, so a group may be only a fragment of its pathway.

- 2 Glyoxylate + H+ → 2-Hydroxy-3-oxopropanoate + CO2 in the cytosol. Glyoxalate carboligase (EC 4.1.1.47), encoded by gcl.
- ATP + (R)-Glycerate → 3-Phospho-D-glycerate + ADP + H+ in the cytosol. Glycerate kinase (EC 2.7.1.31), encoded by PA1052.
- Glyoxylate + H+ + Nicotinamide adenine dinucleotide - reduced → Glycolate + Nicotinamide adenine dinucleotide in the cytosol. Glycolate dehydrogenase (NAD) (EC 1.1.1.79), encoded by PA1296.
- Glyoxylate + H+ + Nicotinamide adenine dinucleotide phosphate - reduced → Glycolate + Nicotinamide adenine dinucleotide phosphate in the cytosol. Glycolate dehydrogenase (NADP) (EC 1.1.1.79), encoded by PA1296.

Genes: gcl, PA1052, PA1296

Subsystem: Glyoxylate Metabolism